Galactose metabolism in Enterococcus faecalis TX2134
Subsystem of AGORA2 Enterococcus faecalis TX2134, a genome-scale metabolic model of Enterococcus faecalis TX2134, version 2.01. It holds 6 reactions and 8 genes.

- H2O + Lactose => D-Galactose + D-glucose in the cytosol. b-galactosidase (EC 3.2.1.23), no gene assigned.
- ATP + D-Galactose => ADP + D-galactopyranose 1-phosphate + H+ in the cytosol. Galactokinase (EC 2.7.1.6), encoded by 749518.3.peg.735.
- D-galactopyranose 1-phosphate + H+ + UTP <=> Diphosphate + UDP-D-galactose(2-) in the cytosol. Galactose-1-Phosphate Uridylyltransferase (EC 2.7.7.10, 2.7.7.64), encoded by 749518.3.peg.237 or 749518.3.peg.2457.
- UDPglucose <=> UDP-D-galactose(2-) in the cytosol. UDPglucose 4-Epimerase (EC 5.1.3.2), encoded by 749518.3.peg.1593 or 749518.3.peg.238 or 749518.3.peg.2458 or 749518.3.peg.2502.
- D-galactopyranose 1-phosphate + UDPglucose <=> D-Glucose 1-phosphate + UDP-D-galactose(2-) in the cytosol. UDPglucose-Hexose-1-Phosphate Uridylyltransferase (EC 2.7.7.12), no gene assigned.
- D-Glucose 1-phosphate + H+ + UTP <=> Diphosphate + UDPglucose in the cytosol. UTP-Glucose-1-Phosphate Uridylyltransferase (EC 2.7.7.9), encoded by 749518.3.peg.1306.

Genes: 749518.3.peg.735, 749518.3.peg.237, 749518.3.peg.2457, 749518.3.peg.1306, 749518.3.peg.1593, 749518.3.peg.238, 749518.3.peg.2458, 749518.3.peg.2502